One subsystem of SRR9220396.asm1 (Gibbons-Lab/2021_microbiome_course_data), a genome-scale metabolic model of an organism or community that the file does not name: 6 reactions and 9 genes.
The model file names no subsystems; reactions are grouped by the subsystem or pathway that their identifiers have in BiGG, VMH, KEGG or MetaCyc, so a group may be only a fragment of its pathway.

1. 2-dehydro-3-deoxy-phosphogluconate aldolase, EC 4.1.3.16, 4.1.3.42
   4 Hydroxy 2 oxoglutarate ⇌ Glyoxylate + Pyruvate  (cytosol)
   Genes: k141_111_15 or (k141_36_26 and k141_36_33)

2. Glyoxylate oxidase
   Glyoxylate + H2O + Nicotinamide adenine dinucleotide → 2 H+ + Nicotinamide adenine dinucleotide - reduced + Oxalate  (cytosol)
   Genes: k141_167_20 or k141_190_24 or k141_198_13

3. Glyoxylate dehydrogenase, EC 1.2.3.5
   Glyoxylate + H2O + O2 → Hydrogen peroxide + H+ + Oxalate  (cytosol)
   Genes: k141_111_19

4. Serine-glyoxilate aminotransferase, EC 2.6.1.45
   Glyoxylate + L-Serine ⇌ Glycine + Hydroxypyruvate  (cytosol)

5. (3R)-3-Hydroxybutanoyl-CoA hydro-lyase, EC 4.2.1.55
   (R)-3-Hydroxybutyryl-CoA ⇌ Crotonoyl-CoA + H2O  (cytosol)
   Genes: k141_16_9

6. Tartronate semialdehyde reductase (NADP)
   2-Hydroxy-3-oxopropanoate + H+ + Nicotinamide adenine dinucleotide phosphate - reduced → (R)-Glycerate + Nicotinamide adenine dinucleotide phosphate  (cytosol)
   Genes: k141_108_50

Genes: k141_111_15, k141_36_26, k141_36_33, k141_167_20, k141_190_24, k141_198_13, k141_111_19, k141_16_9, k141_108_50

Subsystem: Glyoxylate and dicarboxylate metabolism